1314.999 (emmamglass/PATHGENN): Chloroalkane and chloroalkene degradation
Organism: Streptococcus pyogenes
7 reactions and 6 genes.
The model file names no subsystems; reactions are grouped by the subsystem or pathway that their identifiers have in BiGG, VMH, KEGG or MetaCyc, so a group may be only a fragment of its pathway.
Identifiers like sult:FA592_00015 are KEGG genes, often of other species, which seem to stand in for this genome's matching genes.

1. rxn03790, EC 1.97.1.8
   PCE + H+ <-> TCE + Cl-  (cytosol)
   Genes: sult:FA592_00015

2. rxn03792, EC 1.97.1.8
   TCE + H+ <-> cis-1,2-Dichloroethene + Cl-  (cytosol)
   Genes: sult:FA592_00015

3. rxn03791, EC 1.97.1.8
   H+ + TCE <-> trans-1,2-Dichloroethene + Cl-  (cytosol)
   Genes: sult:FA592_00015

4. cis-1,3-Dichloropropene chlorohydrolase, EC 3.8.1.5
   cis-1,3-Dichloropropene + H2O <-> H+ + Cl- + cis-3-Chloro-2-propene-1-ol  (cytosol)
   Genes: dia:Dtpsy_1592

5. 1,2-Dichloroethane halidohydrolase, EC 3.8.1.5
   Dutch liquid + H2O <-> 2-Chloroethanol + H+ + Cl-  (cytosol)
   Genes: dia:Dtpsy_1592

6. trans-1,3-Dichloropropene chlorohydrolase, EC 3.8.1.5
   trans-1,3-Dichloropropene + H2O <-> trans-3-Chloro-2-propene-1-ol + H+ + Cl-  (cytosol)
   Genes: dia:Dtpsy_1592

7. cis-3-Chloro-2-propene-1-ol:NAD+ oxidoreductase, EC 1.1.1.1
   cis-3-Chloro-2-propene-1-ol + NAD <-> cis-3-Chloroallyl aldehyde + NADH + H+  (cytosol)
   Genes: spa:M6_Spy0088 or sph:MGAS10270_Spy0043 or cac:CA_C3375 or std:SPPN_10495

Genes: spa:M6_Spy0088, sph:MGAS10270_Spy0043, cac:CA_C3375, std:SPPN_10495, sult:FA592_00015, dia:Dtpsy_1592